L_lactis_310 (DriesClose/Validation-PaRMMoSaHN): sedoheptulose bisphosphate bypass
Organism: an organism or community that the file does not name
4 reactions and 1 gene.

- D-fructose-1,6-bisphosphate <-> Glycerone-phosphate + Glyceraldehyde3-phosphate in the cytosol. D-fructose-1,6-bisphosphate D-glyceraldehyde-3-phosphate-lyase (glycerone-phosphate-forming) (EC 4.1.2.13, 4.1.2.7), encoded by MAHDIM_11065.
- Sedoheptulose 1,7-bisphosphate <-> D-Erythrose4-phosphate + Glycerone-phosphate in the cytosol. Sedoheptulose 1,7-bisphosphate D-glyceraldehyde-3-phosphate-lyase (EC 4.1.2.13, 4.1.2.7), encoded by MAHDIM_11065.
- D-fructose-1-phosphate <-> Glycerone-phosphate + D-Glyceraldehyde in the cytosol. D-Fructose 1-phosphate D-glyceraldehyde-3-phosphate-lyase (EC 4.1.2.13, 4.1.2.7), encoded by MAHDIM_11065.
- 1,6-di-O-phosphonato-beta-D-fructofuranose <-> Glycerone-phosphate + Glyceraldehyde3-phosphate in the cytosol. beta-D-fructose-1,6-bisphosphate D-glyceraldehyde-3-phosphate-lyase (glycerone-phosphate-forming) (EC 4.1.2.13, 4.1.2.7), encoded by MAHDIM_11065.